Citric Acid Cycle in Mycoplasma hyosynoviae NPL7
Subsystem of EMBL GEMs Mycoplasma hyosynoviae NPL7, a genome-scale metabolic model of Mycoplasma hyosynoviae NPL7. It holds 3 reactions.
The model file names no subsystems; reactions are grouped by the subsystem or pathway that their identifiers have in BiGG, VMH, KEGG or MetaCyc, so a group may be only a fragment of its pathway.

- ATP + Citrate + CoA -> Acetyl-CoA + ADP + Oxaloacetate + Phosphate in the cytosol. ATP-Citrate lyase (EC 4.1.3.6), no gene assigned.
- 2-Oxoglutarate + CoA + NAD+ -> CO2 + NADH + Succinyl-CoA in the cytosol. 2-Oxogluterate dehydrogenase (EC 2.3.1.61), no gene assigned.
- ATP + CoA + Succinate <-> ADP + Phosphate + Succinyl-CoA in the cytosol. Succinyl-CoA synthetase (ADP-forming) (EC 6.2.1.5), no gene assigned.